Pathway: Metabolic pathways - Cobetia sp. AM6 (part 4 of 9)
KEGG pathway cobe01100
Organism: Cobetia sp. AM6 (Prokaryotes > Bacteria > other Gammaproteobacteria > Cobetia)
Genes are placed on KEGG's reference pathway by orthology. The organism may not use every step.

Arginine succinyltransferase pathway, arginine => glutamate (module M00879, complete in this genome)
Step 2: N2-Succinyl-L-arginine <=> N2-Succinyl-L-ornithine. N2-Succinyl-L-arginine + 2 H2O <=> N2-Succinyl-L-ornithine + CO2 + 2 Ammonia (R04189, EC 3.5.3.23). Catalysed by succinylarginine dihydrolase: astB (CLAM6_29100).
Step 3: N2-Succinyl-L-ornithine <=> N-Succinyl-L-glutamate 5-semialdehyde. N2-Succinyl-L-ornithine + 2-Oxoglutarate <=> N-Succinyl-L-glutamate 5-semialdehyde + L-Glutamate (R04217, EC 2.6.1.81). Catalysed by succinylornithine aminotransferase: aruC (CLAM6_29140).
Step 4: N-Succinyl-L-glutamate 5-semialdehyde <=> N-Succinyl-L-glutamate. N-Succinyl-L-glutamate 5-semialdehyde + NAD+ + H2O <=> N-Succinyl-L-glutamate + NADH + H+ (R05049, EC 1.2.1.71). Catalysed by succinylglutamic semialdehyde dehydrogenase: astD (CLAM6_29110).
Step 5: N-Succinyl-L-glutamate <=> L-Glutamate. N-Succinyl-L-glutamate + H2O <=> L-Glutamate + Succinate (R00411, EC 3.5.1.96). Catalysed by succinylglutamate desuccinylase: astE (CLAM6_28950).

Molybdenum cofactor biosynthesis, GTP => molybdenum cofactor (module M00880, complete in this genome)
Step 1: GTP <=> (8S)-3',8-Cyclo-7,8-dihydroguanosine 5'-triphosphate. GTP + S-Adenosyl-L-methionine + Reduced acceptor <=> (8S)-3',8-Cyclo-7,8-dihydroguanosine 5'-triphosphate + 5'-Deoxyadenosine + L-Methionine + Acceptor (R09394, EC 4.1.99.22). Catalysed by GTP 3',8-cyclase: moaA (CLAM6_23970).
Step 2: (8S)-3',8-Cyclo-7,8-dihydroguanosine 5'-triphosphate <=> Precursor Z. (8S)-3',8-Cyclo-7,8-dihydroguanosine 5'-triphosphate + H2O <=> Precursor Z + Diphosphate (R11372, EC 4.6.1.17). Catalysed by cyclic pyranopterin monophosphate synthase: CLAM6_23990.
Step 3: Precursor Z <=> Molybdopterin. Precursor Z + 2 Thiocarboxy-[sulfur-carrier protein] <=> Molybdopterin + 2 Sulfur-carrier protein (R09395, EC 2.8.1.12). Catalysed by molybdopterin synthase catalytic subunit: CLAM6_23980.
Step 4: Molybdopterin <=> Adenylated molybdopterin. ATP + Molybdopterin <=> Diphosphate + Adenylated molybdopterin (R09726, EC 2.7.7.75). Catalysed by molybdopterin adenylyltransferase: moaB2 (CLAM6_16310).
Step 5: Adenylated molybdopterin <=> Molybdoenzyme molybdenum cofactor. Adenylated molybdopterin + Molybdate <=> Molybdoenzyme molybdenum cofactor + AMP + H2O (R09735, EC 2.10.1.1). Catalysed by molybdopterin molybdotransferase: moeA (CLAM6_16300), CLAM6_24000.

Adenine ribonucleotide biosynthesis, IMP => ADP,ATP (module M00049, complete in this genome)
Step 1: IMP <=> N6-(1,2-Dicarboxyethyl)-AMP. GTP + IMP + L-Aspartate <=> GDP + Orthophosphate + N6-(1,2-Dicarboxyethyl)-AMP (R01135, EC 6.3.4.4). Catalysed by adenylosuccinate synthase: purA (CLAM6_10740).
Step 2: N6-(1,2-Dicarboxyethyl)-AMP <=> AMP. N6-(1,2-Dicarboxyethyl)-AMP <=> Fumarate + AMP (R01083, EC 4.3.2.2). Catalysed by adenylosuccinate lyase: CLAM6_27820.
Step 3: AMP <=> ADP. ATP + AMP <=> 2 ADP (R00127, EC 2.7.4.3). Catalysed by adenylate kinase: adk (CLAM6_29910).
Step 4: ADP <=> ATP. ATP + NDP <=> ADP + Nucleoside triphosphate (R00331, EC 2.7.4.6). Catalysed by nucleoside-diphosphate kinase: ndk.

CMP-KDO biosynthesis, ribulose-5P => CMP-KDO (module M00063, complete in this genome)
Step 1: D-Ribulose 5-phosphate <=> D-Arabinose 5-phosphate. D-Arabinose 5-phosphate <=> D-Ribulose 5-phosphate (R01530, EC 5.3.1.13). Catalysed by arabinose-5-phosphate isomerase: kdsD (CLAM6_06940).
Step 2: D-Arabinose 5-phosphate <=> 3-Deoxy-D-manno-octulosonate 8-phosphate. 3-Deoxy-D-manno-octulosonate 8-phosphate + Orthophosphate <=> Phosphoenolpyruvate + D-Arabinose 5-phosphate + H2O (R03254, EC 2.5.1.55). Catalysed by 2-dehydro-3-deoxyphosphooctonate aldolase (KDO 8-P synthase): kdsA (CLAM6_31020).
Step 3: 3-Deoxy-D-manno-octulosonate 8-phosphate <=> 3-Deoxy-D-manno-octulosonate. 3-Deoxy-D-manno-octulosonate 8-phosphate + H2O <=> 3-Deoxy-D-manno-octulosonate + Orthophosphate (R03350, EC 3.1.3.45). Catalysed by 3-deoxy-D-manno-octulosonate 8-phosphate phosphatase (KDO 8-P phosphatase): CLAM6_06930.
Step 4: 3-Deoxy-D-manno-octulosonate <=> CMP-3-deoxy-D-manno-octulosonate. CTP + 3-Deoxy-D-manno-octulosonate <=> Diphosphate + CMP-3-deoxy-D-manno-octulosonate (R03351, EC 2.7.7.38). Catalysed by 3-deoxy-manno-octulosonate cytidylyltransferase (CMP-KDO synthetase): kdsB (CLAM6_08800).

Entner-Doudoroff pathway, glucose-6P => glyceraldehyde-3P + pyruvate (module M00008, complete in this genome)
Step 1: beta-D-Glucose 6-phosphate <=> D-Glucono-1,5-lactone 6-phosphate. Reaction R02736 (zwf), as in step 1 of module M00004.
Step 2: D-Glucono-1,5-lactone 6-phosphate <=> 6-Phospho-D-gluconate. Reaction R02035 (pgl), as in step 2 of module M00004.
Step 3: 6-Phospho-D-gluconate <=> 2-Dehydro-3-deoxy-6-phospho-D-gluconate. 6-Phospho-D-gluconate <=> 2-Dehydro-3-deoxy-6-phospho-D-gluconate + H2O (R02036, EC 4.2.1.12). Catalysed by phosphogluconate dehydratase: edd (CLAM6_26940).
Step 4: 2-Dehydro-3-deoxy-6-phospho-D-gluconate <=> D-Glyceraldehyde 3-phosphate + Pyruvate (R05605, EC 4.1.2.14). Catalysed by 2-dehydro-3-deoxyphosphogluconate aldolase / (4S)-4-hydroxy-2-oxoglutarate aldolase: eda_1 (CLAM6_07560).

Glycine cleavage system (module M00621, complete in this genome)
Step 1: Glycine + Lipoylprotein <=> [Protein]-S8-aminomethyldihydrolipoyllysine + CO2 (R03425, EC 1.4.4.2). Catalysed by glycine cleavage system P protein (glycine dehydrogenase): gcvP (CLAM6_11790).
Step 2: [Protein]-S8-aminomethyldihydrolipoyllysine + Tetrahydrofolate <=> Dihydrolipoylprotein + 5,10-Methylenetetrahydrofolate + Ammonia (R04125, EC 2.1.2.10). Catalysed by glycine cleavage system T protein (aminomethyltransferase): gcvT (CLAM6_11820).
Step 3: Dihydrolipoylprotein <=> Lipoylprotein. Dihydrolipoylprotein + NAD+ <=> Lipoylprotein + NADH + H+ (R03815, EC 1.8.1.4). Catalysed by dihydrolipoyl dehydrogenase: lpdG, CLAM6_11630.
Step 4: From the substrate of step 2: Glycine + Tetrahydrofolate <=> Ammonia + 5,10-Methylenetetrahydrofolate. Glycine + Tetrahydrofolate + NAD+ <=> 5,10-Methylenetetrahydrofolate + Ammonia + CO2 + NADH + H+ (R01221, EC 1.4.1.27). Catalysed by glycine cleavage system P protein (glycine dehydrogenase): gcvP; dihydrolipoyl dehydrogenase: lpdG, CLAM6_11630; glycine cleavage system T protein (aminomethyltransferase): gcvT; glycine cleavage system H protein: gcvH2 (CLAM6_11800).

Leucine biosynthesis, 2-oxoisovalerate => 2-oxoisocaproate (module M00432, complete in this genome)
Step 1: 3-Methyl-2-oxobutanoic acid + Acetyl-CoA <=> alpha-Isopropylmalate. alpha-Isopropylmalate + CoA <=> Acetyl-CoA + 3-Methyl-2-oxobutanoic acid + H2O (R01213, EC 2.3.3.13). Catalysed by 2-isopropylmalate synthase: leuA-2 (CLAM6_24630).
Step 2: alpha-Isopropylmalate => (2R,3S)-3-Isopropylmalate. alpha-Isopropylmalate <=> 2-Isopropylmaleate + H2O (R03968, EC 4.2.1.33). Catalysed by 3-isopropylmalate/(R)-2-methylmalate dehydratase large subunit: leuC (CLAM6_10110); 3-isopropylmalate/(R)-2-methylmalate dehydratase small subunit: leuD (CLAM6_10120). Then: (2R,3S)-3-Isopropylmalate <=> 2-Isopropylmaleate + H2O (R04001, EC 4.2.1.33). Catalysed by 3-isopropylmalate/(R)-2-methylmalate dehydratase large subunit: leuC; 3-isopropylmalate/(R)-2-methylmalate dehydratase small subunit: leuD.
Step 3: (2R,3S)-3-Isopropylmalate <=> 4-Methyl-2-oxopentanoate. (2R,3S)-3-Isopropylmalate + NAD+ <=> (2S)-2-Isopropyl-3-oxosuccinate + NADH + H+ (R04426, EC 1.1.1.85). Catalysed by 3-isopropylmalate dehydrogenase: leuB (CLAM6_10130). Then: 4-Methyl-2-oxopentanoate + CO2 <=> (2S)-2-Isopropyl-3-oxosuccinate (R01652). Non-enzymatic.

Fatty acid biosynthesis, initiation (module M00082, complete in this genome)
Step 1: Acetyl-CoA <=> Malonyl-CoA. ATP + Acetyl-CoA + HCO3- <=> ADP + Orthophosphate + Malonyl-CoA (R00742, EC 6.4.1.2). Catalysed by acetyl-CoA carboxylase, biotin carboxylase subunit: accC (CLAM6_08090); acetyl-CoA carboxylase carboxyl transferase subunit alpha: accA (CLAM6_31440); acetyl-CoA carboxylase carboxyl transferase subunit beta: accD (CLAM6_10180); acetyl-CoA carboxylase biotin carboxyl carrier protein: CLAM6_08100.
Step 2: Malonyl-CoA <=> Malonyl-[acyl-carrier protein]. Malonyl-CoA + Acyl-carrier protein <=> CoA + Malonyl-[acyl-carrier protein] (R01626, EC 2.3.1.39). Catalysed by [acyl-carrier-protein] S-malonyltransferase: CLAM6_08910.
Step 3: From the substrate of step 1: Acetyl-CoA <=> Acetyl-[acyl-carrier protein]. Reaction R01624. No gene is listed for this step.
Step 4: Acetyl-[acyl-carrier protein] + Malonyl-[acyl-carrier protein] <=> Acetoacetyl-[acp]. Reaction R04355 (CLAM6_27500, fabB, fabF_1, fabF_2), as in step 1 of module M00083.
- Alternative to steps 3-4: Acetyl-CoA + Malonyl-[acyl-carrier protein] <=> Acetoacetyl-[acp]. Acetyl-CoA + Malonyl-[acyl-carrier protein] <=> Acetoacetyl-[acp] + CoA + CO2 (R10707, EC 2.3.1.180). Catalysed by acetoacetyl-[acyl-carrier protein] synthase: fabY (CLAM6_30730).

dTDP-L-Rha biosynthesis, Glc-1P => dTDP-L-Rha (module M00793, complete in this genome)
Step 1: D-Glucose 1-phosphate <=> dTDP-glucose. dTTP + D-Glucose 1-phosphate <=> Diphosphate + dTDP-glucose (R02328, EC 2.7.7.24). Catalysed by glucose-1-phosphate thymidylyltransferase: rffH (CLAM6_21240), rfbA (CLAM6_21320).
Step 2: dTDP-glucose <=> dTDP-4-oxo-6-deoxy-D-glucose. dTDP-glucose <=> dTDP-4-oxo-6-deoxy-D-glucose + H2O (R06513, EC 4.2.1.46). Catalysed by dTDP-glucose 4,6-dehydratase: rffG (CLAM6_21250).
Step 3: dTDP-4-oxo-6-deoxy-D-glucose <=> dTDP-4-dehydro-beta-L-rhamnose (R06514, EC 5.1.3.13). Catalysed by dTDP-4-dehydrorhamnose 3,5-epimerase: CLAM6_21310.
Step 4: dTDP-4-dehydro-beta-L-rhamnose <=> dTDP-L-rhamnose. dTDP-L-rhamnose + NADP+ <=> dTDP-4-dehydro-beta-L-rhamnose + NADPH + H+ (R02777, EC 1.1.1.133). Catalysed by dTDP-4-dehydrorhamnose reductase: CLAM6_21330, CLAM6_33220.

Lipoic acid biosynthesis, plants and bacteria, octanoyl-ACP => dihydrolipoyl-E2/H (module M00881, complete in this genome)
Step 1: Octanoyl-[acp] <=> [Lipoyl-carrier protein E2]-N6-octanoyl-L-lysine. Octanoyl-[acp] + Lipoyl-carrier protein E2 <=> [Lipoyl-carrier protein E2]-N6-octanoyl-L-lysine + Acyl-carrier protein (R12427, EC 2.3.1.181). Catalysed by lipoyl(octanoyl) transferase: lipB (CLAM6_08350).
Step 2: [Lipoyl-carrier protein E2]-N6-octanoyl-L-lysine <=> Enzyme N6-(dihydrolipoyl)lysine. [Lipoyl-carrier protein E2]-N6-octanoyl-L-lysine + [Fe-S] cluster scaffold protein carrying a [4Fe-4S]2+ cluster + 2 S-Adenosyl-L-methionine + 2 Reduced [2Fe-2S] ferredoxin + 8 H+ <=> Enzyme N6-(dihydrolipoyl)lysine + [Fe-S] cluster scaffold protein + 2 Hydrogen sulfide + 4 Fe2+ + 2 L-Methionine + 2 5'-Deoxyadenosine + 2 Oxidized [2Fe-2S] ferredoxin (R12423, EC 2.8.1.8). Catalysed by lipoyl synthase: lipA_1 (CLAM6_08360).
Step 3: From the substrate of step 1: Octanoyl-[acp] <=> [Glycine cleavage system H]-N6-octanoyl-L-lysine. Octanoyl-[acp] + Glycine cleavage system H <=> [Glycine cleavage system H]-N6-octanoyl-L-lysine + Acyl-carrier protein (R12428, EC 2.3.1.181). Catalysed by lipoyl(octanoyl) transferase: lipB.
Step 4: [Glycine cleavage system H]-N6-octanoyl-L-lysine <=> Dihydrolipoylprotein. [Glycine cleavage system H]-N6-octanoyl-L-lysine + [Fe-S] cluster scaffold protein carrying a [4Fe-4S]2+ cluster + 2 S-Adenosyl-L-methionine + 2 Reduced [2Fe-2S] ferredoxin + 8 H+ <=> Dihydrolipoylprotein + [Fe-S] cluster scaffold protein + 2 Hydrogen sulfide + 4 Fe2+ + 2 L-Methionine + 2 5'-Deoxyadenosine + 2 Oxidized [2Fe-2S] ferredoxin (R12424, EC 2.8.1.8). Catalysed by lipoyl synthase: lipA_1.

Hydroxyproline degradation, trans-4-hydroxy-L-proline => 2-oxoglutarate (module M00948, complete in this genome)
Step 1: Hydroxyproline <=> cis-4-Hydroxy-D-proline (R03296, EC 5.1.1.8). Catalysed by 4-hydroxyproline epimerase: CLAM6_21100.
Step 2: cis-4-Hydroxy-D-proline <=> 1-Pyrroline-4-hydroxy-2-carboxylate. cis-4-Hydroxy-D-proline + Acceptor <=> 1-Pyrroline-4-hydroxy-2-carboxylate + Reduced acceptor (R11428, EC 1.5.99.-). Catalysed by D-hydroxyproline dehydrogenase: CLAM6_21200.
Step 3: 1-Pyrroline-4-hydroxy-2-carboxylate <=> 2,5-Dioxopentanoate. 1-Pyrroline-4-hydroxy-2-carboxylate + H2O <=> 2,5-Dioxopentanoate + Ammonia (R02280, EC 3.5.4.22). Catalysed by 1-pyrroline-4-hydroxy-2-carboxylate deaminase: dapA_1 (CLAM6_21110).
Step 4: 2,5-Dioxopentanoate <=> 2-Oxoglutarate. 2,5-Dioxopentanoate + NADP+ + H2O <=> 2-Oxoglutarate + NADPH + H+ (R00264, EC 1.2.1.26, 1.2.1.3). Catalysed by aldehyde dehydrogenase (NAD+): CLAM6_20610; 2,5-dioxopentanoate dehydrogenase: CLAM6_20730, CLAM6_21130, CLAM6_22140.

Guanine ribonucleotide degradation, GMP => Urate (module M00959, complete in this genome)
Step 1: GMP <=> Guanosine. GMP + H2O <=> Guanosine + Orthophosphate (R01227, EC 3.1.3.5, 3.1.3.-). Catalysed by 5'/3'-nucleotidase: surE; 5'-nucleotidase / UDP-sugar diphosphatase: nutA; GMP/IMP 5'-nucleotidase: CLAM6_26170.
Step 2: Guanosine <=> Guanine. Guanosine + Orthophosphate <=> Guanine + alpha-D-Ribose 1-phosphate (R02147, EC 2.4.2.1). Catalysed by purine-nucleoside/S-methyl-5'-thioadenosine phosphorylase / adenosine deaminase: CLAM6_32700; purine/pyrimidine-nucleoside phosphorylase: CLAM6_25130.
Step 3: Guanine <=> Xanthine. Guanine + H2O <=> Xanthine + Ammonia (R01676, EC 3.5.4.3). Catalysed by guanine deaminase: CLAM6_16090.
Step 4: Xanthine <=> Urate. Reaction R02103 (xdhA, xdhB), as in step 7 of module M00958.

Ectoine degradation, ectoine => aspartate (module M00919, complete in this genome)
Step 1: Ectoine <=> N(alpha)-Acetyl-L-2,4-diaminobutyrate. Ectoine + H2O <=> N(alpha)-Acetyl-L-2,4-diaminobutyrate (R09800, EC 3.5.4.44). Catalysed by ectoine hydrolase: CLAM6_28560.
Step 2: N(alpha)-Acetyl-L-2,4-diaminobutyrate <=> L-2,4-Diaminobutanoate. N(alpha)-Acetyl-L-2,4-diaminobutyrate + H2O <=> L-2,4-Diaminobutanoate + Acetate (R09801, EC 3.5.1.125). Catalysed by N2-acetyl-L-2,4-diaminobutanoate deacetylase: CLAM6_28550.
Step 3: L-2,4-Diaminobutanoate <=> L-Aspartate 4-semialdehyde. Reaction R06977 (ectB, CLAM6_27640), as in step 3 of module M00033.
Step 4: L-Aspartate 4-semialdehyde <=> L-Aspartate. L-Aspartate 4-semialdehyde + NAD+ + H2O <=> L-Aspartate + NADH + H+ (R09805, EC 1.2.1.-). Catalysed by aspartate-semialdehyde dehydrogenase: CLAM6_27650.

Thiamine salvage pathway, HMP/HET => TMP (module M00899, complete in this genome)
Step 1: 5-(2-Hydroxyethyl)-4-methylthiazole <=> 4-Methyl-5-(2-phosphooxyethyl)thiazole. ATP + 5-(2-Hydroxyethyl)-4-methylthiazole <=> ADP + 4-Methyl-5-(2-phosphooxyethyl)thiazole (R04448, EC 2.7.1.50). Catalysed by hydroxyethylthiazole kinase: thiM (CLAM6_22960).
Step 2: New starting compound: 4-Amino-5-hydroxymethyl-2-methylpyrimidine <=> 4-Amino-2-methyl-5-(phosphooxymethyl)pyrimidine. ATP + 4-Amino-5-hydroxymethyl-2-methylpyrimidine <=> ADP + 4-Amino-2-methyl-5-(phosphooxymethyl)pyrimidine (R03471, EC 2.7.1.49). Catalysed by hydroxymethylpyrimidine/phosphomethylpyrimidine kinase: thiD (CLAM6_01190), CLAM6_34810.
Step 3: 4-Amino-2-methyl-5-(phosphooxymethyl)pyrimidine <=> 4-Amino-5-hydroxymethyl-2-methylpyrimidine diphosphate. ATP + 4-Amino-2-methyl-5-(phosphooxymethyl)pyrimidine <=> ADP + 4-Amino-5-hydroxymethyl-2-methylpyrimidine diphosphate (R04509, EC 2.7.4.7). Catalysed by hydroxymethylpyrimidine/phosphomethylpyrimidine kinase: thiD, CLAM6_34810.
Step 4: 4-Amino-5-hydroxymethyl-2-methylpyrimidine diphosphate + 4-Methyl-5-(2-phosphooxyethyl)thiazole <=> Thiamin monophosphate. 4-Amino-5-hydroxymethyl-2-methylpyrimidine diphosphate + 4-Methyl-5-(2-phosphooxyethyl)thiazole <=> Diphosphate + Thiamin monophosphate (R03223, EC 2.5.1.3). Catalysed by thiamine-phosphate pyrophosphorylase: thiE (CLAM6_22970).

Dimethylsulfoniopropionate (DMSP) degradation, cleavage pathway, DMSP => acetyl-CoA (module M00991, complete in this genome)
Step 1: S,S-Dimethyl-beta-propiothetin <=> Dimethyl sulfide + 3-Hydroxypropanoate. S,S-Dimethyl-beta-propiothetin + H2O <=> Dimethyl sulfide + 3-Hydroxypropanoate (R13452). Catalysed by DMSP lyase: CLAM6_20980.
Step 2: 3-Hydroxypropanoate <=> 3-Oxopropanoate (R13457). Catalysed by 3-hydroxypropionate dehydrogenase: CLAM6_21030.
Step 3: 3-Oxopropanoate <=> Acetyl-CoA. 3-Oxopropanoate + CoA + NAD+ <=> Acetyl-CoA + CO2 + NADH + H+ (R00705, EC 1.2.1.18, 1.2.1.27). Catalysed by malonate-semialdehyde dehydrogenase (acetylating) / methylmalonate-semialdehyde dehydrogenase: mmsA1 (CLAM6_14280), mmsA_1 (CLAM6_21040), mmsA_2 (CLAM6_25200). Alternatively: 3-Oxopropanoate + CoA + NADP+ <=> Acetyl-CoA + CO2 + NADPH + H+ (R00706, EC 1.2.1.18). Catalysed by malonate-semialdehyde dehydrogenase (acetylating) / methylmalonate-semialdehyde dehydrogenase: mmsA1, mmsA_1, mmsA_2.

UDP-MurNAc biosynthesis, anhMurNAc => UDP-MurNAc (module M00996, complete in this genome)
Step 1: 1,6-Anhydro-N-acetyl-beta-muramate <=> N-Acetylmuramic acid 6-phosphate. ATP + 1,6-Anhydro-N-acetyl-beta-muramate + H2O <=> ADP + N-Acetylmuramic acid 6-phosphate (R12755, EC 2.7.1.170). Catalysed by anhydro-N-acetylmuramic acid kinase: anmK (CLAM6_02010).
Step 2: N-Acetylmuramic acid 6-phosphate <=> N-Acetylmuramate. N-Acetylmuramic acid 6-phosphate + H2O <=> N-Acetylmuramate + Orthophosphate (R11785, EC 3.1.3.105). Catalysed by N-acetyl-D-muramate 6-phosphate phosphatase: CLAM6_16960.
Step 3: N-Acetylmuramate <=> N-Acetylmuramic acid alpha-1-phosphate. N-Acetylmuramate + ATP <=> N-Acetylmuramic acid alpha-1-phosphate + ADP (R11024, EC 2.7.1.221). Catalysed by N-acetylmuramate 1-kinase: CLAM6_30580.
Step 4: N-Acetylmuramic acid alpha-1-phosphate <=> UDP-N-acetylmuramate. N-Acetylmuramic acid alpha-1-phosphate + UTP <=> UDP-N-acetylmuramate + Diphosphate (R11025, EC 2.7.7.99). Catalysed by N-acetyl-alpha-D-muramate 1-phosphate uridylyltransferase: glgC (CLAM6_30590).

Serine biosynthesis, glycerate-3P => serine (module M00020, complete in this genome)
Step 1: 3-Phospho-D-glycerate <=> 3-Phosphonooxypyruvate. 3-Phospho-D-glycerate + NAD+ <=> 3-Phosphonooxypyruvate + NADH + H+ (R01513, EC 1.1.1.95). Catalysed by D-3-phosphoglycerate dehydrogenase / 2-oxoglutarate reductase: serA (CLAM6_00450).
Step 2: 3-Phosphonooxypyruvate <=> O-Phospho-L-serine. O-Phospho-L-serine + 2-Oxoglutarate <=> 3-Phosphonooxypyruvate + L-Glutamate (R04173, EC 2.6.1.52). Catalysed by phosphoserine aminotransferase: serC.
Step 3: O-Phospho-L-serine <=> L-Serine. O-Phospho-L-serine + H2O <=> L-Serine + Orthophosphate (R00582, EC 3.1.3.3). Catalysed by phosphoserine phosphatase: CLAM6_10520.

Proline biosynthesis, glutamate => proline (module M00015, complete in this genome)
Step 1: L-Glutamate <=> L-Glutamyl 5-phosphate. ATP + L-Glutamate <=> ADP + L-Glutamyl 5-phosphate (R00239, EC 2.7.2.11). Catalysed by glutamate 5-kinase: proB (CLAM6_32970).
Step 2: L-Glutamyl 5-phosphate <=> L-Glutamate 5-semialdehyde. L-Glutamate 5-semialdehyde + Orthophosphate + NADP+ <=> L-Glutamyl 5-phosphate + NADPH + H+ (R03313, EC 1.2.1.41). Catalysed by glutamate-5-semialdehyde dehydrogenase: proA (CLAM6_08250).
Step 3: L-Glutamate 5-semialdehyde <=> (S)-1-Pyrroline-5-carboxylate. L-Glutamate 5-semialdehyde <=> (S)-1-Pyrroline-5-carboxylate + H2O (R03314). Non-enzymatic.
Step 4: (S)-1-Pyrroline-5-carboxylate <=> L-Proline. L-Proline + NADP+ <=> (S)-1-Pyrroline-5-carboxylate + NADPH + H+ (R01251, EC 1.5.1.2). Catalysed by pyrroline-5-carboxylate reductase: proC_1 (CLAM6_01970), proC_2 (CLAM6_07820).

UDP-Glc biosynthesis, Glc => UDP-Glc (module M00549, complete in this genome)
Step 1: alpha-D-Glucose <=> alpha-D-Glucose 6-phosphate. Reaction R01786 (glk), as in step 1 of module M00001.
Step 2: alpha-D-Glucose 6-phosphate <=> D-Glucose 1-phosphate. D-Glucose 1-phosphate <=> alpha-D-Glucose 6-phosphate (R00959, EC 5.4.2.2). Catalysed by phosphomannomutase / phosphoglucomutase: algC (CLAM6_31890).
Step 3: D-Glucose 1-phosphate <=> UDP-glucose. UTP + D-Glucose 1-phosphate <=> Diphosphate + UDP-glucose (R00289, EC 2.7.7.9). Catalysed by UTP--glucose-1-phosphate uridylyltransferase: galU (CLAM6_16990).

Betaine biosynthesis, choline => betaine (module M00555, complete in this genome)
Step 1: Choline <=> Betaine aldehyde. Choline + Acceptor <=> Betaine aldehyde + Reduced acceptor (R01025, EC 1.1.99.1). Catalysed by choline dehydrogenase: betA (CLAM6_06360).
Step 2: Betaine aldehyde <=> Betaine. Betaine aldehyde + NAD+ + H2O <=> Betaine + NADH + 2 H+ (R02565, EC 1.2.1.8). Catalysed by betaine-aldehyde dehydrogenase: betB (CLAM6_06370), CLAM6_18980. Alternatively: Betaine aldehyde + NADP+ + H2O <=> Betaine + NADPH + 2 H+ (R02566, EC 1.2.1.8). Catalysed by betaine-aldehyde dehydrogenase: betB, CLAM6_18980.

Phosphatidylcholine (PC) biosynthesis, PE => PC (module M00091, complete in this genome)
Step 1: Phosphatidylethanolamine <=> Phosphatidyl-N-methylethanolamine. S-Adenosyl-L-methionine + Phosphatidylethanolamine <=> S-Adenosyl-L-homocysteine + Phosphatidyl-N-methylethanolamine (R02056, EC 2.1.1.17). Catalysed by phosphatidylethanolamine/phosphatidyl-N-methylethanolamine N-methyltransferase: CLAM6_29970.
Step 2: Phosphatidyl-N-methylethanolamine <=> Phosphatidyl-N-dimethylethanolamine. S-Adenosyl-L-methionine + Phosphatidyl-N-methylethanolamine <=> S-Adenosyl-L-homocysteine + Phosphatidyl-N-dimethylethanolamine (R03424, EC 2.1.1.71). Catalysed by phosphatidylethanolamine/phosphatidyl-N-methylethanolamine N-methyltransferase: CLAM6_29970.
Step 3: Phosphatidyl-N-dimethylethanolamine <=> Phosphatidylcholine. S-Adenosyl-L-methionine + Phosphatidyl-N-dimethylethanolamine <=> S-Adenosyl-L-homocysteine + Phosphatidylcholine (R01320, EC 2.1.1.71). Catalysed by phosphatidylethanolamine/phosphatidyl-N-methylethanolamine N-methyltransferase: CLAM6_29970.

Phosphatidylethanolamine (PE) biosynthesis, PA => PS => PE (module M00093, complete in this genome)
Step 1: Phosphatidate <=> CDP-diacylglycerol. CTP + Phosphatidate <=> Diphosphate + CDP-diacylglycerol (R01799, EC 2.7.7.41). Catalysed by phosphatidate cytidylyltransferase: CLAM6_31560.
Step 2: CDP-diacylglycerol <=> Phosphatidylserine. CDP-diacylglycerol + L-Serine <=> CMP + Phosphatidylserine (R01800, EC 2.7.8.8). Catalysed by CDP-diacylglycerol---serine O-phosphatidyltransferase: pssA (CLAM6_32640).
Step 3: Phosphatidylserine <=> Phosphatidylethanolamine. Phosphatidylserine <=> Phosphatidylethanolamine + CO2 (R02055, EC 4.1.1.65). Catalysed by phosphatidylserine decarboxylase: psd (CLAM6_10580).

Arginine biosynthesis, ornithine => arginine (module M00844, complete in this genome)
Step 1: Carbamoyl phosphate + L-Ornithine <=> L-Citrulline. Carbamoyl phosphate + L-Ornithine <=> Orthophosphate + L-Citrulline (R01398, EC 2.1.3.3). Catalysed by ornithine carbamoyltransferase: argF (CLAM6_25760).
Step 2: L-Citrulline + L-Aspartate <=> N-(L-Arginino)succinate. ATP + L-Citrulline + L-Aspartate <=> AMP + Diphosphate + N-(L-Arginino)succinate (R01954, EC 6.3.4.5). Catalysed by argininosuccinate synthase: argG (CLAM6_25730).
Step 3: N-(L-Arginino)succinate <=> L-Arginine + Fumarate. N-(L-Arginino)succinate <=> Fumarate + L-Arginine (R01086, EC 4.3.2.1). Catalysed by argininosuccinate lyase: argH (CLAM6_01390).

Cysteine biosynthesis, serine => cysteine (module M00021, complete in this genome)
Step 1: L-Serine <=> O-Acetyl-L-serine. L-Serine + Acetyl-CoA <=> O-Acetyl-L-serine + CoA (R00586, EC 2.3.1.30). Catalysed by serine O-acetyltransferase: CLAM6_29390.
Step 2: O-Acetyl-L-serine + Hydrogen sulfide <=> L-Cysteine. O-Acetyl-L-serine + Hydrogen sulfide <=> L-Cysteine + Acetate (R00897, EC 2.5.1.47). Catalysed by cysteine synthase: CLAM6_05480.

Glutathione biosynthesis, glutamate => glutathione (module M00118, complete in this genome)
Step 1: L-Glutamate <=> gamma-L-Glutamyl-L-cysteine. ATP + L-Glutamate + L-Cysteine <=> ADP + Orthophosphate + gamma-L-Glutamyl-L-cysteine (R00894, EC 6.3.2.2). Catalysed by glutamate---cysteine ligase: gshA (CLAM6_27160).
Step 2: gamma-L-Glutamyl-L-cysteine <=> Glutathione. ATP + gamma-L-Glutamyl-L-cysteine + Glycine <=> ADP + Orthophosphate + Glutathione (R00497, EC 6.3.2.3). Catalysed by glutathione synthase: gshB (CLAM6_00370).

Proline degradation, proline => glutamate (module M00970, complete in this genome)
Step 1: L-Proline <=> (S)-1-Pyrroline-5-carboxylate. L-Proline + Quinone <=> (S)-1-Pyrroline-5-carboxylate + Hydroquinone (R01253, EC 1.5.5.2). Catalysed by RHH-type transcriptional regulator, proline utilization regulon repressor / proline dehydrogenase / delta 1-pyrroline-5-carboxylate dehydrogenase: CLAM6_11200.
Step 2: (S)-1-Pyrroline-5-carboxylate <=> L-Glutamate 5-semialdehyde. L-Glutamate 5-semialdehyde <=> (S)-1-Pyrroline-5-carboxylate + H2O (R03314). Non-enzymatic.
Step 3: L-Glutamate 5-semialdehyde <=> L-Glutamate. L-Glutamate 5-semialdehyde + NADP+ + H2O <=> L-Glutamate + NADPH + H+ (R13148, EC 1.2.1.88). Catalysed by RHH-type transcriptional regulator, proline utilization regulon repressor / proline dehydrogenase / delta 1-pyrroline-5-carboxylate dehydrogenase: CLAM6_11200.

GDP-L-Fuc biosynthesis, GDP-Man => GDP-L-Fuc (module M01016, complete in this genome)
Step 1: GDP-mannose <=> GDP-4-dehydro-6-deoxy-D-mannose. GDP-mannose <=> GDP-4-dehydro-6-deoxy-D-mannose + H2O (R00888, EC 4.2.1.47). Catalysed by GDPmannose 4,6-dehydratase: gmd (CLAM6_21760).
Step 2: GDP-4-dehydro-6-deoxy-D-mannose <=> GDP-L-fucose. GDP-L-fucose + NADP+ <=> GDP-4-dehydro-6-deoxy-D-mannose + NADPH + H+ (R05692, EC 1.1.1.271). Catalysed by GDP-L-fucose synthase: fcl (CLAM6_21750).

UDP-GlcA/GalA biosynthesis, UDP-Glc => UDP-GlcA => UDP-GalA (module M00999, complete in this genome)
Step 1: UDP-glucose <=> UDP-glucuronate. UDP-glucose + H2O + 2 NAD+ <=> UDP-glucuronate + 2 NADH + 2 H+ (R00286, EC 1.1.1.22). Catalysed by UDPglucose 6-dehydrogenase: udg (CLAM6_17000), CLAM6_21690, CLAM6_23230, CLAM6_24560.
Step 2: UDP-glucuronate <=> UDP-D-galacturonate (R01385, EC 5.1.3.6). Catalysed by UDP-glucuronate 4-epimerase: CLAM6_12230.

UDP-ManNAcA biosynthesis, UDP-GlcNAc => UDP-ManNAcA (module M01014, complete in this genome)
Step 1: UDP-N-acetyl-alpha-D-glucosamine <=> UDP-N-acetyl-D-mannosamine (R00420, EC 5.1.3.14). Catalysed by UDP-N-acetylglucosamine 2-epimerase (non-hydrolysing): nfrC (CLAM6_21410).
Step 2: UDP-N-acetyl-D-mannosamine <=> UDP-N-acetyl-D-mannosaminouronate. UDP-N-acetyl-D-mannosamine + 2 NAD+ + H2O <=> UDP-N-acetyl-D-mannosaminouronate + 2 NADH + 2 H+ (R03317, EC 1.1.1.336). Catalysed by UDP-N-acetyl-D-mannosaminuronic acid dehydrogenase: wecC (CLAM6_21400).

Reductive pentose phosphate cycle (Calvin cycle) (module M00165, partly present)
Step 1: CO2 + D-Ribulose 1,5-bisphosphate <=> 3-Phospho-D-glycerate. Reaction R00024. No gene is listed for this step.
Step 2: 3-Phospho-D-glycerate <=> 3-Phospho-D-glyceroyl phosphate. Reaction R01512 (pgk), as in step 7 of module M00001.
Step 3: 3-Phospho-D-glyceroyl phosphate <=> D-Glyceraldehyde 3-phosphate. Reaction R01061 (CLAM6_08570, gap), as in step 6 of module M00001.
Step 4: D-Glyceraldehyde 3-phosphate <=> Glycerone phosphate. Reaction R01015 (tpiA), as in step 5 of module M00001.
Step 5: D-Glyceraldehyde 3-phosphate + Glycerone phosphate <=> D-Fructose 1,6-bisphosphate. Reaction R01068 (fba), as in step 4 of module M00001.
Step 6: D-Fructose 1,6-bisphosphate <=> D-Fructose 6-phosphate. Reaction R00762. No gene is listed for this step.
Step 7: D-Fructose 6-phosphate + D-Glyceraldehyde 3-phosphate <=> D-Erythrose 4-phosphate + D-Xylulose 5-phosphate. Reaction R01067 (tkt), as in step 8 of module M00004.
Step 8: D-Erythrose 4-phosphate + Glycerone phosphate <=> Sedoheptulose 1,7-bisphosphate. Sedoheptulose 1,7-bisphosphate <=> Glycerone phosphate + D-Erythrose 4-phosphate (R01829, EC 4.1.2.13). Catalysed by fructose-bisphosphate aldolase, class II: fba.
Step 9: From the product of step 7: D-Erythrose 4-phosphate + D-Fructose 6-phosphate <=> Sedoheptulose 7-phosphate + D-Glyceraldehyde 3-phosphate. Reaction R08575 (tal), as in step 7 of module M00004.
Step 10: From the product of step 8: Sedoheptulose 1,7-bisphosphate <=> Sedoheptulose 7-phosphate. Reaction R01845. No gene is listed for this step.
Step 11: Sedoheptulose 7-phosphate + D-Glyceraldehyde 3-phosphate <=> D-Ribose 5-phosphate + D-Xylulose 5-phosphate. Reaction R01641 (tkt), as in step 6 of module M00004.
Step 12: D-Ribose 5-phosphate <=> D-Ribulose 5-phosphate. Reaction R01056 (rpiA), as in step 5 of module M00004.
Step 13: From the product of step 11: D-Xylulose 5-phosphate <=> D-Ribulose 5-phosphate. Reaction R01529 (CLAM6_06190), as in step 4 of module M00004.
Step 14: D-Ribulose 5-phosphate <=> D-Ribulose 1,5-bisphosphate. ATP + D-Ribulose 5-phosphate <=> ADP + D-Ribulose 1,5-bisphosphate (R01523, EC 2.7.1.19). Catalysed by phosphoribulokinase: prkB (CLAM6_03490).

Methionine salvage pathway (module M00034, partly present)
Step 1: L-Methionine <=> S-Adenosyl-L-methionine. Orthophosphate + Diphosphate + S-Adenosyl-L-methionine <=> ATP + L-Methionine + H2O (R00177, EC 2.5.1.6). Catalysed by S-adenosylmethionine synthetase: metK (CLAM6_33920).
Step 2: S-Adenosyl-L-methionine <=> S-Adenosylmethioninamine. S-Adenosyl-L-methionine + H+ <=> S-Adenosylmethioninamine + CO2 (R00178, EC 4.1.1.50). Catalysed by S-adenosylmethionine decarboxylase: speD (CLAM6_30610).
Step 3: S-Adenosylmethioninamine <=> 5'-Methylthioadenosine. S-Adenosylmethioninamine + Putrescine <=> 5'-Methylthioadenosine + Spermidine (R01920, EC 2.5.1.16). Catalysed by spermidine synthase: speE (CLAM6_00550).
Step 4: 5'-Methylthioadenosine <=> 5-Methylthio-D-ribose. 5'-Methylthioadenosine + H2O <=> Adenine + 5-Methylthio-D-ribose (R01401, EC 3.2.2.9). Catalysed by adenosylhomocysteine nucleosidase: mtnN (CLAM6_24990).
Step 5: 5-Methylthio-D-ribose <=> S-Methyl-5-thio-D-ribose 1-phosphate. ATP + 5-Methylthio-D-ribose <=> ADP + S-Methyl-5-thio-D-ribose 1-phosphate (R04143, EC 2.7.1.100). Catalysed by 5-methylthioribose kinase: mtnK (CLAM6_19230).
